Pyrimidine metabolism in Campylobacter coli
Subsystem of 195.3313 (emmamglass/PATHGENN), a genome-scale metabolic model of Campylobacter coli. It holds 34 reactions and 29 genes.
The model file names no subsystems; reactions are grouped by the subsystem or pathway that their identifiers have in BiGG, VMH, KEGG or MetaCyc, so a group may be only a fragment of its pathway.
Gene identifiers with a prefix, such as gni:GNIT_2476, appear to be sequence matches in KEGG and can belong to other species.

1. Cytidine-5'-Monophosphate Phosphoribohydrolase, EC 3.2.2.10
   CMP + H2O ⇌ Cytosine + alpha-D-Ribose 5-phosphate  (cytosol)
   Genes: gni:GNIT_2476

2. 5'-Nucleotidase (Dcmp), EC 3.1.3.-, 3.1.3.5
   dCMP + H2O → Deoxycytidine + Phosphate  (cytosol)
   Genes: ccc:G157_07210 or fsa:C5Q98_00870

3. Cytidine-5'-Monophosphate Phosphohydrolase, EC 3.1.3.5, 3.1.3.91
   H2O + CMP → Cytidine + Phosphate  (cytosol)
   Genes: ccc:G157_07210

4. CARBPSYN-RXN, EC 6.3.5.5
   H2O + 2 ATP + L-Glutamine + H2CO3 → 2 ADP + Phosphate + L-Glutamate + 2 H+ + Carbamoylphosphate  (cytosol)
   Genes: ccf:YSQ_08525 or ccc:G157_01410 or haxi:HAALTHF_04080n

5. ASPCARBTRANS-RXN, EC 2.1.3.2
   L-Aspartate + Carbamoylphosphate → H+ + N-Carbamoyl-L-aspartate + Phosphate  (cytosol)
   Genes: ccc:G157_03430

6. Dihydroorotase, EC 3.5.2.3
   H+ + N-Carbamoyl-L-aspartate ⇌ H2O + S-Dihydroorotate  (cytosol)
   Genes: ccy:YSS_08390 or ccoi:YSU_03045

7. (S)-dihydroorotate:quinone oxidoreductase, EC 1.3.5.2
   S-Dihydroorotate + Chinone ⇌ Orotate + Quinol  (cytosol)
   Genes: ccf:YSQ_05380

8. OPRT, EC 2.4.2.10
   Orotidylic acid + PPi + H+ ⇌ PRPP + Orotate  (cytosol)
   Genes: ccc:G157_07540

9. UMP diphosphorylase, EC 2.4.2.9
   Uracil + PRPP → PPi + H+ + UMP  (cytosol)
   Genes: ccc:G157_02390

10. Rxnqt-4150, EC 3.1.3.5
   UMP + H2O → Phosphate + Uridine  (cytosol)
   Genes: ccc:G157_07210

11. Uridine:Phosphate Alpha-D-Ribosyltransferase, EC 2.4.2.2, 2.4.2.3
   Uridine + Phosphate ⇌ Uracil + Ribose 1-phosphate  (cytosol)
   Genes: rhb:NY08_2639

12. deoxyuridine:orthophosphate 2-deoxy-D-ribosyltransferase, EC 2.4.2.1, 2.4.2.23, 2.4.2.3
   Deoxyuridine + Phosphate ⇌ Uracil + deoxyribose-1-phosphate  (cytosol)
   Genes: rhb:NY08_2639

13. Ump Kinase, EC 2.7.4.14, 2.7.4.22, 2.7.4.4
   ATP + H+ + UMP ⇌ ADP + UDP  (cytosol)
   Genes: ccc:G157_05835

14. 3-Hydroxypropionate:Nadp+ Oxidoreductase, EC 1.1.1.-, 1.1.1.298
   Hydracrylic acid + NADP ⇌ 3-Oxopropanoate + NADPH + H+  (cytosol)
   Genes: ccc:G157_04745

15. ATP:UDP phosphotransferase, EC 2.7.4.6
   ATP + UDP ⇌ ADP + UTP  (cytosol)
   Genes: ccc:G157_06975

16. CTP synthase, EC 6.3.4.2
   UTP + H2O + ATP + L-Glutamine → CTP + ADP + Phosphate + L-Glutamate + 2 H+  (cytosol)
   Genes: hhm:BN341_18130 or ccc:G157_00130

17. ATP:CDP phosphotransferase, EC 2.7.4.6
   ATP + CDP ⇌ ADP + CTP  (cytosol)
   Genes: ccc:G157_06975

18. CTP aminohydrolase, EC 3.5.4.13
   H2O + CTP + H+ ⇌ NH3 + UTP  (cytosol)
   Genes: ccq:N149_1253

19. Utp:Ammonia Ligase (Adp-Forming), EC 6.3.4.2
   ATP + NH3 + UTP → ADP + Phosphate + CTP + 2 H+  (cytosol)
   Genes: hhm:BN341_18130 or ccc:G157_00130

20. Atp:2'-Deoxy-5-Hydroxymethylcytidine-5'-Diphosphate Phosphotransferase, EC 2.7.4.6
   2'-Deoxy-5-hydroxymethylcytidine-5'-diphosphate + ATP ⇌ 2'-Deoxy-5-hydroxymethylcytidine-5'-triphosphate + ADP  (cytosol)
   Genes: ccc:G157_06975

21. ODCase, EC 4.1.1.23
   H+ + Orotidylic acid → CO2 + UMP  (cytosol)
   Genes: ccq:N149_0378

22. Dutp Pyrophosphatase, EC 3.6.1.19, 3.6.1.23
   dUTP + H2O → dUMP + PPi + 2 H+  (cytosol)
   Genes: ccc:G157_01960

23. 5'-Nucleotidase (Dump), EC 3.1.3.5
   H2O + dUMP → Phosphate + Deoxyuridine  (cytosol)
   Genes: ccc:G157_07210 or fsa:C5Q98_00870

24. ATP:dUMP phosphotransferase, EC 2.7.4.4, 2.7.4.9
   ATP + H+ + dUMP ⇌ ADP + dUDP  (cytosol)
   Genes: ccc:G157_05090

25. 2'-Deoxyuridine 5'-diphosphate:oxidized-thioredoxin, EC 1.17.4.1
   trdrd + UDP ⇌ dUDP + trdox + H2O  (cytosol)
   Genes: ccc:G157_00115 or ccc:G157_07550

26. Dudp Phosphotransferase, EC 2.7.4.6
   ATP + dUDP ⇌ ADP + dUTP  (cytosol)
   Genes: ccc:G157_06975

27. Dctp Deaminase, EC 3.5.4.13
   H2O + H+ + dCTP ⇌ NH3 + dUTP  (cytosol)
   Genes: ccq:N149_1253

28. 2'-Deoxycytidine diphosphate:oxidized-thioredoxin 2'-oxidoreductase, EC 1.17.4.1
   CDP + trdrd ⇌ dCDP + H2O + trdox  (cytosol)
   Genes: ccc:G157_00115 or ccc:G157_07550

29. Dcdp Phosphotransferase, EC 2.7.4.6
   ATP + dCDP ⇌ dCTP + ADP  (cytosol)
   Genes: ccc:G157_06975

30. Thioredoxin Reductase (Nadph), EC 1.6.4.5, 1.8.1.9
   NADPH + H+ + trdox ⇌ NADP + trdrd  (cytosol)
   Genes: bbev:BBEV_2608 or ccc:G157_05895 or tsm:ASU32_13775 or ccy:YSS_08645

31. 5,10-Methylenetetrahydrofolate,Nadph:Dump C-Methyltransferase, EC 2.1.1.148
   FADH2 + 5-10-Methylenetetrahydrofolate + dUMP ⇌ FAD + Tetrahydrofolate + dTMP  (cytosol)
   Genes: ccc:G157_00125

32. 5'-nucleotidase (dTMP), EC 3.1.3.35, 3.1.3.5
   dTMP + H2O → Thymidine + Phosphate  (cytosol)
   Genes: ccc:G157_07210 or fsa:C5Q98_00870

33. Thymidylate Kinase, EC 2.7.4.12, 2.7.4.13, 2.7.4.9
   ATP + H+ + dTMP ⇌ dTDP + ADP  (cytosol)
   Genes: ccc:G157_05090

34. Dtdp Phosphotransferase, EC 2.7.4.6
   ATP + dTDP ⇌ ADP + TTP  (cytosol)
   Genes: ccc:G157_06975